UDP-N-acetyl-D-galactosamine biosynthesis II in an organism or community that the file does not name
Subsystem of 1_base (AuReMe/MeneVal), a genome-scale metabolic model of an organism or community that the file does not name. It holds 5 reactions and 12 genes.

1. Glucokinase
   D-glucopyranose + ATP => D-glucopyranose 6-phosphate + ADP + H+  (cytosol)
   Genes: (c1394) or (c1657) or (c2927) or (c3976) or (c1658) or (c0751) or (c1985)

2. Glucose-6-phosphate isomerase
   D-glucopyranose 6-phosphate <=> β-D-fructofuranose 6-phosphate  (cytosol)
   Genes: c4991

3. Glucosamine-6-phosphate isomerase
   α-D-glucosamine 6-phosphate + H2O <=> β-D-fructofuranose 6-phosphate + ammonium  (cytosol)
   Genes: (c0753) or (c4640)

4. UTP:N-acetyl-alpha-D-glucosamine-1-phosphate uridylyltransferase
   UTP + H+ + N-acetyl-α-D-glucosamine 1-phosphate => UDP-N-acetyl-α-D-glucosamine + diphosphate  (cytosol)
   Genes: c4655

5. UDP-N-acetyl-D-glucosamine 4-epimerase
   UDP-N-acetyl-α-D-glucosamine <=> UDP-N-acetyl-α-D-galactosamine  (cytosol)
   Genes: c2560